Fatty acid activation in Parabacteroides johnsonii CL02T12C29
Subsystem of EMBL GEMs Parabacteroides johnsonii CL02T12C29, a genome-scale metabolic model of Parabacteroides johnsonii CL02T12C29. It holds 4 reactions and 2 genes.
The model file names no subsystems; reactions are grouped by the subsystem or pathway that their identifiers have in BiGG, VMH, KEGG or MetaCyc, so a group may be only a fragment of its pathway.

1. Fatty acid  CoA ligase  hexadecanoate (FACOAL160), EC 6.2.1.3
   ATP + CoA + Hexadecanoate (n-C16:0) => AMP + Palmitoyl-CoA (n-C16:0CoA) + Diphosphate  (cytosol)
   Genes: WP_008147079.1 or WP_008155740.1

2. Fatty acid  CoA ligase  hexadecenoate (FACOAL161)
   ATP + CoA + Hexadecenoate (n-C16:1) => AMP + Hexadecenoyl-CoA (n-C16:1CoA) + Diphosphate  (cytosol)
   Genes: WP_008147079.1 or WP_008155740.1

3. Fatty acid  CoA ligase  octadecanoate (FACOAL180), EC 6.2.1.3
   ATP + CoA + Octadecanoate (n-C18:0) => AMP + Diphosphate + Stearoyl-CoA (n-C18:0CoA)  (cytosol)
   Genes: WP_008155740.1

4. Fatty acid  CoA ligase  octadecenoate (FACOAL181)
   ATP + CoA + Octadecenoate (n-C18:1) => AMP + Octadecenoyl-CoA (n-C18:1CoA) + Diphosphate  (cytosol)
   Genes: WP_008147079.1 or WP_008155740.1